A KEGG organism pathway
Organism: Aquimarina sp. AD1 (Prokaryotes > Bacteria > Bacteroidota > Aquimarina)
Genes are placed on KEGG's reference pathway by orthology. The organism may not use every step.

[Reaction sequence 1]
1) Propanoyl-CoA => (S)-Methylmalonyl-CoA. ATP + Propanoyl-CoA + HCO3- <=> ADP + Orthophosphate + (S)-Methylmalonyl-CoA (R01859, EC 6.4.1.3). Catalysed by propionyl-CoA carboxylase beta subunit: D1815_01175.
2) (S)-Methylmalonyl-CoA <=> (R)-Methylmalonyl-CoA. (R)-Methylmalonyl-CoA <=> (S)-Methylmalonyl-CoA (R02765, EC 5.1.99.1). Catalysed by methylmalonyl-CoA/ethylmalonyl-CoA epimerase: mce (D1815_15615).
3) (R)-Methylmalonyl-CoA <=> Succinyl-CoA (R00833, EC 5.4.99.2). Catalysed by methylmalonyl-CoA mutase: D1815_09430, D1815_09440.

[Further reactions]
- Propanoyl-CoA <=> Propenoyl-CoA. Propanoyl-CoA + Oxygen <=> Propenoyl-CoA + Hydrogen peroxide (R12356, EC 1.3.3.6). Catalysed by acyl-CoA oxidase: D1815_01800.
- (Z)-But-2-ene-1,2,3-tricarboxylate <=> (2S,3R)-3-Hydroxybutane-1,2,3-tricarboxylate. (2S,3R)-3-Hydroxybutane-1,2,3-tricarboxylate <=> (Z)-But-2-ene-1,2,3-tricarboxylate + H2O (R04425, EC 4.2.1.99). Catalysed by aconitate hydratase 2 / 2-methylisocitrate dehydratase: D1815_09875; aconitate hydratase A / 2-methylisocitrate dehydratase: D1815_09870.
- (2S,3R)-3-Hydroxybutane-1,2,3-tricarboxylate <=> Succinate. (2S,3R)-3-Hydroxybutane-1,2,3-tricarboxylate <=> Pyruvate + Succinate (R00409, EC 4.1.3.30). Catalysed by isocitrate/methylisocitrate lyase: D1815_13450.
- Propanoyl-CoA <=> Propionyladenylate. Propionyladenylate + CoA <=> AMP + Propanoyl-CoA (R00926, EC 6.2.1.1). Catalysed by acetyl-CoA synthetase: acs (D1815_08225).
- Propionyladenylate <=> Propanoate. ATP + Propanoate <=> Diphosphate + Propionyladenylate (R01354, EC 6.2.1.1). Catalysed by acetyl-CoA synthetase: acs.
- Propanoyl phosphate <=> Propanoyl-CoA. Propanoyl-CoA + Orthophosphate <=> Propanoyl phosphate + CoA (R00921, EC 2.3.1.8). Catalysed by phosphate acetyltransferase: D1815_08515.
- Thiamin diphosphate + 2-Oxobutanoate => 2-(alpha-Hydroxypropyl)thiamine diphosphate. 2-Oxobutanoate + Thiamin diphosphate <=> 2-(alpha-Hydroxypropyl)thiamine diphosphate + CO2 (R10996, EC 1.2.4.4). Catalysed by 2-oxoisovalerate dehydrogenase E1 component: D1815_04425, D1815_13200.
- 2-(alpha-Hydroxypropyl)thiamine diphosphate + Enzyme N6-(lipoyl)lysine <=> Enzyme N6-(S-propyldihydrolipoyl)lysine + Thiamin diphosphate (R10997, EC 1.2.4.4). Catalysed by 2-oxoisovalerate dehydrogenase E1 component: D1815_04425, D1815_13200.
- Enzyme N6-(dihydrolipoyl)lysine => Enzyme N6-(lipoyl)lysine. Enzyme N6-(dihydrolipoyl)lysine + NAD+ <=> Enzyme N6-(lipoyl)lysine + NADH + H+ (R07618, EC 1.8.1.4). Catalysed by dihydrolipoyl dehydrogenase: lpdA (D1815_03395), lpdA (D1815_06120).
- Propanoate <=> Propanoyl phosphate. ATP + Propanoate <=> ADP + Propanoyl phosphate (R01353, EC 2.7.2.1). Catalysed by acetate kinase: D1815_08510.
- Acetyl-CoA => Malonyl-CoA. ATP + Acetyl-CoA + HCO3- <=> ADP + Orthophosphate + Malonyl-CoA (R00742, EC 6.4.1.2). Catalysed by acetyl-CoA carboxylase, biotin carboxylase subunit: accC (D1815_15685); acetyl-CoA carboxylase carboxyl transferase subunit alpha: D1815_09660; acetyl-CoA carboxylase carboxyl transferase subunit beta: D1815_21705; acetyl-CoA carboxylase biotin carboxyl carrier protein: accB (D1815_15680).
- Succinate <=> Succinyl-CoA. ATP + Succinate + CoA <=> ADP + Orthophosphate + Succinyl-CoA (R00405, EC 6.2.1.5). Catalysed by succinyl-CoA synthetase alpha subunit: D1815_04340; succinyl-CoA synthetase beta subunit: D1815_10015.
- Glycerone phosphate => Methylglyoxal. Glycerone phosphate <=> Methylglyoxal + Orthophosphate (R01016, EC 4.2.3.3). Catalysed by methylglyoxal synthase: D1815_07300.
- Methylglyoxal => Hydroxyacetone. Methylglyoxal + NADPH + H+ <=> Hydroxyacetone + NADP+ (R02528, EC 1.1.1.-). Catalysed by NADP-dependent alcohol dehydrogenase: D1815_04985.
- (S)-Lactaldehyde <=> Methylglyoxal. (S)-Lactaldehyde + NADP+ <=> Methylglyoxal + NADPH + H+ (R02260, EC 1.1.1.283). Catalysed by methylglyoxal/glyoxal reductase: D1815_22140.

The pathway described above: Propanoate metabolism - Aquimarina sp. AD1
KEGG pathway aqa00640
Class: Metabolism > Carbohydrate metabolism
